Fructose and mannose metabolism in Nitrosomonas eutropha (strain C91)
Subsystem of Path2Models BMID000000140974, a genome-scale metabolic model of Nitrosomonas eutropha (strain C91). It holds 15 reactions and 18 genes.
The model assigns no subsystems; reactions are grouped by the KEGG pathway of their KEGG reaction, so a group may be only a fragment of its pathway. Arrows are two-way because the pipeline did not curate directions.

- D-fructofuranose 1,6-bisphosphate(4-) <-> D-glyceraldehyde 3-phosphate + glycerone phosphate in the intracellular. D-fructose-1,6-bisphosphate D-glyceraldehyde-3-phosphate-lyase (glycerone-phosphate-forming) (EC 4.1.2.13), encoded by Neut_1581 or Neut_1996 or MetaCyc_GHT6_1611_MONOMER or MetaCyc_GHT6_2034_MONOMER. KEGG R01068, R01070.
- glycerone phosphate <-> D-glyceraldehyde 3-phosphate in the intracellular. D-glyceraldehyde-3-phosphate aldose-ketose-isomerase (EC 5.3.1.1), encoded by Neut_0920 or MetaCyc_GHT6_938_MONOMER. KEGG R01015.
- D-glyceraldehyde + glycerone phosphate <-> D-fructofuranose 1-phosphate(2-) in the intracellular. D-Fructose 1-phosphate D-glyceraldehyde-3-phosphate-lyase (EC 4.1.2.13), encoded by Neut_1581 or Neut_1996 or MetaCyc_GHT6_1611_MONOMER or MetaCyc_GHT6_2034_MONOMER. KEGG R02568.
- (S)-lactaldehyde + glycerone phosphate <-> L-fuculose 1-phosphate(2-) in the intracellular. L-Fuculose-1-phosphate lactaldehyde-lyase (EC 4.1.2.17), encoded by Neut_0218. KEGG R02262.
- H(+) + D-fructofuranose 1,6-bisphosphate(4-) + ADP <-> ATP + beta-D-fructofuranose 6-phosphate(2-) in the intracellular. ATP:D-fructose-6-phosphate 1-phosphotransferase (EC 2.7.1.11), encoded by Neut_0787 or Neut_1176 or MetaCyc_GHT6_804_MONOMER. KEGG R00756, R04779.
- H2O + D-fructofuranose 1,6-bisphosphate(4-) <-> beta-D-fructofuranose 6-phosphate(2-) + phosphate in the intracellular. D-Fructose-1,6-bisphosphate 1-phosphohydrolase (EC 3.1.3.11), encoded by Neut_1176 or Neut_0787 or MetaCyc_GHT6_1199_MONOMER. KEGG R00762, R04780.
- H(+) + ADP + beta-D-fructofuranose 6-phosphate(2-) <-> beta-D-fructofuranose + ATP in the intracellular. ATP:D-fructose 6-phosphotransferase (EC 2.7.1.1, 2.7.1.4), encoded by Neut_1081. KEGG R00760, R00867.
- beta-D-fructofuranose 6-phosphate(2-) <-> D-mannopyranose 6-phosphate(2-) in the intracellular. D-mannose-6-phosphate aldose-ketose-isomerase (EC 5.3.1.8), encoded by Neut_0618 or MetaCyc_GHT6_633_MONOMER. KEGG R00772, R01819.
- alpha-D-mannose 1-phosphate(2-) <-> D-mannopyranose 6-phosphate(2-) in the intracellular. D-mannose 6-phosphate 1,6-phosphomutase (EC 5.4.2.8), encoded by Neut_2007 or MetaCyc_GHT6_2045_MONOMER. KEGG R01818.
- H(+) + D-fructofuranose 1,6-bisphosphate(4-) + phosphate <-> diphosphate(3-) + beta-D-fructofuranose 6-phosphate(2-) in the intracellular. diphosphate:D-fructose-6-phosphate 1-phosphotransferase (EC 2.7.1.90), encoded by Neut_0787 or Neut_1176. KEGG R00764, R02073.
- H(+) + GTP + alpha-D-mannose 1-phosphate(2-) <-> diphosphate(3-) + GDP-alpha-D-mannose in the intracellular. GTP:alpha-D-mannose-1-phosphate guanylyltransferase (EC 2.7.7.13), encoded by Neut_0618 or MetaCyc_GHT6_633_MONOMER. KEGG R00885.
- H2O + GDP-4-dehydro-6-deoxy-alpha-D-mannose(2-) <-> GDP-alpha-D-mannose in the intracellular. GDP-mannose 4,6-hydro-lyase (GDP-4-dehydro-6-deoxy-D-mannose-forming) (EC 4.2.1.47), encoded by Neut_0156. KEGG R00888.
- H(+) + GDP-alpha-D-mannose + phosphate <-> H(+) + GDP(2-) + alpha-D-mannose 1-phosphate(2-) in the intracellular. GDP:D-mannose-1-phosphate guanylyltransferase (EC 2.7.7.22), encoded by Neut_0618 or MetaCyc_GHT6_633_MONOMER. KEGG R00883.
- H2O + 2 NAD(+) + GDP-alpha-D-mannose <-> 3 H(+) + 2 NADH(2-) + GDP-D-mannuronate in the intracellular. GDP-D-mannose:NAD+ 6-oxidoreductase (EC 1.1.1.132), encoded by MetaCyc_GHT6_235_MONOMER. KEGG R00880.
- L-rhamnofuranose <-> L-rhamnopyranose in the intracellular. R02438, no gene assigned. KEGG R02438.

Genes: Neut_1581, Neut_1996, MetaCyc_GHT6_1611_MONOMER, MetaCyc_GHT6_2034_MONOMER, Neut_0920, MetaCyc_GHT6_938_MONOMER, Neut_0787, Neut_1176, MetaCyc_GHT6_804_MONOMER, MetaCyc_GHT6_1199_MONOMER, Neut_1081, Neut_0618, MetaCyc_GHT6_633_MONOMER, Neut_2007, MetaCyc_GHT6_2045_MONOMER, Neut_0156, Neut_0218, MetaCyc_GHT6_235_MONOMER